Inorganic Ion Transport and Metabolism in an organism or community that the file does not name
Subsystem of CLasA4_M15 (cristalzucsd/Liberibacter), a genome-scale metabolic model of an organism or community that the file does not name. It holds 3 reactions and 3 genes.

- ATP [cytosol] + H2O [cytosol] + Zinc [periplasm] => H+ [cytosol] + ADP [cytosol] + Phosphate [cytosol] + Zinc [cytosol]. Zinc (Zn+2) transport via ABC system (periplasm) (EC 3.6.3.5), encoded by (VBICanLib130745_0472)).
- H+ [periplasm] + Potassium [periplasm] => H+ [cytosol] + Potassium [cytosol]. Potassium transport in via proton symport (periplasm), encoded by VBICanLib130745_0575.
- H+ [periplasm] + Potassium [cytosol] => H+ [cytosol] + Potassium [periplasm]. Potassium transport out via proton antiport (periplasm), encoded by VBICanLib130745_0857.